One subsystem of No description (dengxiao01/model_contorl), a genome-scale metabolic model of Neurospora crassa OR74A: 3 reactions and 3 genes.
The model file names no subsystems; reactions are grouped by the subsystem or pathway that their identifiers have in BiGG, VMH, KEGG or MetaCyc, so a group may be only a fragment of its pathway.

1. mnxr102063, EC 1.7.1.4
   nitrite + 5 H(+) + 3 NADPH ⇌ 3 NADP(+) + NH4(+) + 2 H2O  (generic compartment 1)
   Genes: nit-6;NCU04720

2. mnxr147056, EC 1.7.1.2, 1.7.1.3
   nitrite + NADP(+) + H2O ⇌ H(+) + nitrate + NADPH  (generic compartment 1)
   Genes: nit-3;NCU05298

3. mnxr138188, EC 4.2.1.104
   2 CO2 + NH4(+) ⇌ 3 H(+) + hydrogencarbonate + cyanate  (generic compartment 1)
   Genes: cyn1;B10N12.060;NCU01258

Genes: nit-6;NCU04720, cyn1;B10N12.060;NCU01258, nit-3;NCU05298

Subsystem: Nitrogen metabolism